Lactobacillus salivarius UCC118 (Tjmoutinho/Lactobacillus): Tryptophan metabolism
Organism: Ligilactobacillus salivarius UCC118
3 reactions and 2 genes.
The model file names no subsystems; reactions are grouped by the subsystem or pathway that their identifiers have in BiGG, VMH, KEGG or MetaCyc, so a group may be only a fragment of its pathway.

- H2O + NADP + 5-(2'-Formylethyl)-4,6-dihydroxypicolinate <=> NADPH + 2 H+ + 5-(2'-Carboxyethyl)-4,6-dihydroxypicolinate in the cytosol. rxn03366 (EC 1.2.1.-), encoded by 362948_._14_._peg_._388.
- H2O + NAD + 5-(2'-Formylethyl)-4,6-dihydroxypicolinate <=> NADH + 2 H+ + 5-(2'-Carboxyethyl)-4,6-dihydroxypicolinate in the cytosol. rxn03365 (EC 1.2.1.-), encoded by 362948_._14_._peg_._388.
- H2O + Indole-3-acetamide => NH3 + Indoleacetate in the cytosol. Indole-3-acetamide amidohydrolase (EC 3.5.1.4), encoded by 362948_._14_._peg_._2047.